One subsystem of Path2Models BMID000000141049, a genome-scale metabolic model of Shewanella pealeana (strain ATCC 700345 / ANG-SQ1): 2 reactions and 1 gene.
The model assigns no subsystems; reactions are grouped by the KEGG pathway of their KEGG reaction, so a group may be only a fragment of its pathway. Arrows are two-way because the pipeline did not curate directions.

- H2O + MNXM9280 <=> N-acetyl-D-galactosamine + MNXM9325 in the intracellular. R07809_c (EC 3.2.1.52), encoded by Spea_1100.
- H2O + MNXM7904 <=> N-acetyl-D-galactosamine + MNXM9325 in the intracellular. R07810_c (EC 3.2.1.52), encoded by Spea_1100.

Subsystem: Glycosaminoglycan degradation